Leaf220 (apachecolab/GEM-Generation-Pipeline): Transport (part 2 of 2)
Organism: an organism or community that the file does not name
210 reactions and 169 genes.

reaction | equation | compartment | EC | gene rule | PMID
D-ribose transport via ABC system | ATP [cytosol] + H_2O [cytosol] + D-Ribose [extracellular space] -> ADP [cytosol] + H+ [cytosol] + Phosphate [cytosol] + D-Ribose [cytosol] | several | 3.6.3.17 | WP_055839712.1 or WP_055842652.1 or (WP_055835077.1 and WP_055842652.1) or (WP_055839712.1 and WP_236698438.1) or (WP_055839709.1 and WP_055839712.1 and WP_236698438.1) | -
D ribose transport out via ABC system | ATP [cytosol] + H_2O [cytosol] + D-Ribose [cytosol] -> ADP [cytosol] + H+ [cytosol] + Phosphate [cytosol] + D-Ribose [extracellular space] | several | - | WP_055835077.1 and WP_055842652.1 | -
Ribose transport via diffusion (extracellular to periplasm) | D-Ribose [extracellular space] <-> D-Ribose [periplasm] | several | - | - | -
Spermidine transport via ABC system | ATP [cytosol] + H_2O [cytosol] + Spermidine [extracellular space] -> ADP [cytosol] + H+ [cytosol] + Phosphate [cytosol] + Spermidine [cytosol] | several | 3.6.3.31 | WP_055835592.1 or WP_082447871.1 | -
Spermidine transport via ABC system (periplasm) | ATP [cytosol] + H_2O [cytosol] + Spermidine [periplasm] -> ADP [cytosol] + H+ [cytosol] + Phosphate [cytosol] + Spermidine [cytosol] | several | 3.6.3.31 | WP_055835592.1 or WP_055837708.1 or WP_082447871.1 | -
Sulfate transport via ABC system | ATP [cytosol] + H_2O [cytosol] + Sulfate [extracellular space] -> ADP [cytosol] + H+ [cytosol] + Phosphate [cytosol] + Sulfate [cytosol] | several | 3.6.3.25 | WP_055839085.1 or WP_055839101.1 or WP_082447871.1 or (WP_055837704.1 and WP_055839101.1) or (WP_055837707.1 and WP_055839101.1) or (WP_055837708.1 and WP_055839101.1) or (WP_055838706.1 and WP_082447871.1) or (WP_055837704.1 and WP_055837707.1 and WP_055839101.1) or (WP_055837704.1 and WP_055837708.1 and WP_055839101.1) or (WP_055837707.1 and WP_055837708.1 and WP_055839101.1) or (WP_055837704.1 and WP_055837707.1 and WP_055837708.1 and WP_055839101.1) or (WP_055839085.1 and WP_055839088.1 and WP_055839091.1 and WP_055839094.1) | -
Taurine transport via ABC system | ATP [cytosol] + H_2O [cytosol] + Taurine [extracellular space] -> ADP [cytosol] + H+ [cytosol] + Phosphate [cytosol] + Taurine [cytosol] | several | 3.6.3.36 | WP_055835779.1 or (WP_055834122.1 and WP_082448329.1) or (WP_055842616.1 and WP_082448329.1) or (WP_055842603.1 and WP_082447859.1 and WP_236698513.1) | -
Trehalose  transport via ABC system | ATP [cytosol] + H_2O [cytosol] + Trehalose [extracellular space] -> ADP [cytosol] + H+ [cytosol] + Phosphate [cytosol] + Trehalose [cytosol] | several | - | WP_055839709.1 and WP_055839712.1 and WP_236698438.1 | -
Thiosulfate transport via ABC system | ATP [cytosol] + H_2O [cytosol] + Thiosulfate [extracellular space] -> ADP [cytosol] + H+ [cytosol] + Phosphate [cytosol] + Thiosulfate [cytosol] | several | 3.6.3.25 | WP_055839101.1 or (WP_055837704.1 and WP_055839101.1) or (WP_055837707.1 and WP_055839101.1) or (WP_055837708.1 and WP_055839101.1) or (WP_055838706.1 and WP_082447871.1) or (WP_055837704.1 and WP_055837707.1 and WP_055839101.1) or (WP_055837704.1 and WP_055837708.1 and WP_055839101.1) or (WP_055837707.1 and WP_055837708.1 and WP_055839101.1) or (WP_055837704.1 and WP_055837707.1 and WP_055837708.1 and WP_055839101.1) | -
L-valine transport via ABC system | ATP [cytosol] + H_2O [cytosol] + L-Valine [extracellular space] -> ADP [cytosol] + H+ [cytosol] + Phosphate [cytosol] + L-Valine [cytosol] | several | - | WP_055838941.1 or WP_055842574.1 or (WP_055834426.1 and WP_055834435.1 and WP_055836126.1 and WP_082448463.1) | -
D-xylose transport via ABC system | ATP [cytosol] + H_2O [cytosol] + D-Xylose [extracellular space] -> ADP [cytosol] + H+ [cytosol] + Phosphate [cytosol] + D-Xylose [cytosol] | several | - | WP_055836513.1 or WP_055842678.1 | -
D xylose reversible transport | D-Xylose [extracellular space] <-> D-Xylose [cytosol] | several | - | - | -
Zinc (Zn+2) ABC transporter, efflux (periplasm) | ATP [cytosol] + H_2O [cytosol] + Zinc [cytosol] -> ADP [cytosol] + H+ [cytosol] + Phosphate [cytosol] + Zinc [periplasm] | several | 3.6.3.5 | WP_055838825.1 | -
Zinc transport via ABC system | ATP [cytosol] + H_2O [cytosol] + Zinc [extracellular space] -> ADP [cytosol] + H+ [cytosol] + Phosphate [cytosol] + Zinc [cytosol] | several | 3.6.3.5 | WP_055841467.1 | -
Zinc transport out via antiport | H+ [extracellular space] + Potassium [extracellular space] + Zinc [cytosol] -> H+ [cytosol] + Potassium [cytosol] + Zinc [extracellular space] | several | - | WP_055838852.1 | -
Release of biotin across the basolatral membrane | Biotin [cytosol] <-> Biotin [extracellular space] | several | - | - | -
Butyrate transport via proton symport, reversible (periplasm) | Butyrate (n-C4:0) [periplasm] + H+ [periplasm] -> Butyrate (n-C4:0) [cytosol] + H+ [cytosol] | several | - | WP_055839787.1 | -
Benzoate transport via diffusion (extracellular to periplasm) | Benzoate [extracellular space] <-> Benzoate [periplasm] | several | - | WP_055843202.1 or WP_168389247.1 | -
Calcium (Ca+2) transport via diffusion (extracellular to periplasm) | Calcium [extracellular space] <-> Calcium [periplasm] | several | 3.6.3.8 | WP_055843202.1 or WP_168389247.1 | -
Cadminum transport out via antiport | Cadmium [cytosol] + H+ [extracellular space] + Potassium [extracellular space] -> Cadmium [extracellular space] + H+ [cytosol] + Potassium [cytosol] | several | - | WP_055838852.1 | -
Choline  sodium cotransport | Choline [periplasm] + Sodium [periplasm] -> Choline [cytosol] + Sodium [cytosol] | several | - | WP_055836892.1 | -
Citrate transport in via Ca complex | Calcium [extracellular space] + Citrate [extracellular space] + H+ [extracellular space] -> Calcium [cytosol] + Citrate [cytosol] + H+ [cytosol] | several | - | - | -
CO2 transporter via diffusion | CO_2 [extracellular space] <-> CO_2 [cytosol] | several | - | none (spontaneous) | -
CO2 transporter via diffusion (periplasm) | CO_2 [periplasm] <-> CO_2 [cytosol] | several | - | none (spontaneous) | -
CO2 transport via diffusion (extracellular to periplasm) | CO_2 [extracellular space] <-> CO_2 [periplasm] | several | - | WP_055843202.1 or WP_168389247.1 (can also be spontaneous) | -
L-carnitine transport via diffusion (extracellular to periplasm) | L-Carnitine [extracellular space] <-> L-Carnitine [periplasm] | several | - | - | -
Chromate transport out via proton antiport | Chromate [cytosol] + H+ [extracellular space] -> Chromate [extracellular space] + H+ [cytosol] | several | - | WP_055838646.1 | -
Cyanide transport via diffusion (extracellular to periplasm) | Hydrogen cyanide [extracellular space] <-> Hydrogen cyanide [periplasm] | several | - | - | -
Cyanate transport via proton symport (periplasm) | Cyanate [periplasm] + H+ [periplasm] -> Cyanate [cytosol] + H+ [cytosol] | several | - | - | -
DUTP:uridine 5'-phosphotransferase | DUTP + Uridine -> DUDP + H+ + UMP | cytosol | 2.7.1.48 | - | -
D lactate transport via proton symport | H+ [extracellular space] + D-Lactate [extracellular space] -> H+ [cytosol] + D-Lactate [cytosol] | several | - | WP_055832999.1 | -
Ethanol transport via diffusion (extracellular to periplasm) | Ethanol [extracellular space] <-> Ethanol [periplasm] | several | - | WP_055843202.1 or WP_168389247.1 | -
Ethanol reversible transport via diffusion (periplasm) | Ethanol [periplasm] <-> Ethanol [cytosol] | several | - | none (spontaneous) | -
Formaldehyde transport via diffusion (periplasm) | Formaldehyde [periplasm] <-> Formaldehyde [cytosol] | several | - | none (spontaneous) | -
Formaldehyde glutathione ligase (spontaneous) | Formaldehyde + Reduced glutathione <-> Hydroxymethylglutathione | cytosol | 4.4.1.22 | none (spontaneous) | -
Iron  II  transport | Iron (II) [extracellular space] -> Iron (II) [cytosol] | several | - | WP_055833298.1 or WP_055835066.1 or WP_055836115.1 | -
Iron (II) transport via diffusion (extracellular to periplasm) | Iron (II) [extracellular space] <-> Iron (II) [periplasm] | several | - | WP_055835066.1 or WP_055843202.1 or WP_168389247.1 | -
Formate transport via diffusion (extracellular to periplasm) | Formate [extracellular space] <-> Formate [periplasm] | several | - | WP_055843202.1 or WP_168389247.1 | -
D-fructose transport via PEP:Pyr PTS | D-Fructose [extracellular space] + Phosphoenolpyruvate [cytosol] -> D-Fructose 1-phosphate [cytosol] + Pyruvate [cytosol] | several | - | WP_055841309.1 or WP_055841461.1 or (WP_055836594.1 and WP_055841309.1 and WP_055841312.1) | -
Fumarate transport via proton symport (2 H) | Fumarate [extracellular space] + 2 H+ [extracellular space] -> Fumarate [cytosol] + 2 H+ [cytosol] | several | - | WP_055842264.1 | -
Fumarate transport via proton symport (2 H) (periplasm) | Fumarate [periplasm] + 2 H+ [periplasm] -> Fumarate [cytosol] + 2 H+ [cytosol] | several | - | WP_055842264.1 | -
D-galactonate transport via proton symport, reversible | D-Galactonate [extracellular space] + H+ [extracellular space] -> D-Galactonate [cytosol] + H+ [cytosol] | several | - | WP_055837022.1 | -
Galactitol transport via PEP:Pyr PTS | Galactitol [extracellular space] + Phosphoenolpyruvate [cytosol] -> Galactitol 1-phosphate [cytosol] + Pyruvate [cytosol] | several | - | WP_055841309.1 or (WP_055841309.1 and WP_055841312.1) | -
D-galacturonate transport via proton symport, reversible | D-Galacturonate [extracellular space] + H+ [extracellular space] -> D-Galacturonate [cytosol] + H+ [cytosol] | several | - | WP_055842691.1 | -
D-glucosamine transport via PEP:Pyr PTS | D-Glucosamine [extracellular space] + Phosphoenolpyruvate [cytosol] -> D-Glucosamine 6-phosphate [cytosol] + Pyruvate [cytosol] | several | - | WP_055841309.1 or (WP_055841309.1 and WP_055841312.1) | -
D-glucuronate transport via proton symport, reversible | D-Glucuronate [extracellular space] + H+ [extracellular space] -> D-Glucuronate [cytosol] + H+ [cytosol] | several | - | WP_055842691.1 | -
D-glucose transport via PEP:Pyr PTS | D-Glucose [extracellular space] + Phosphoenolpyruvate [cytosol] -> D-Glucose 6-phosphate [cytosol] + Pyruvate [cytosol] | several | - | WP_055841309.1 or (WP_055841309.1 and WP_055841312.1) | -
L-glutamine transport via diffusion (extracellular to periplasm) | L-Glutamine [extracellular space] <-> L-Glutamine [periplasm] | several | - | - | -
L-glutamate transport via proton symport, reversible (periplasm) | L-Glutamate [periplasm] + H+ [periplasm] -> L-Glutamate [cytosol] + H+ [cytosol] | several | - | WP_055837753.1 and WP_055837756.1 | -
Glycine betaine transport via proton symport, reversible | Glycine betaine [extracellular space] + H+ [extracellular space] -> Glycine betaine [cytosol] + H+ [cytosol] | several | - | WP_055836892.1 | -
Glycerol transport via diffusion (extracellular to periplasm) | Glycerol [extracellular space] <-> Glycerol [periplasm] | several | - | WP_055843202.1 or WP_168389247.1 | -
Glycerol transport via channel (periplasm) | Glycerol [cytosol] <-> Glycerol [periplasm] | several | - | none (spontaneous) | -
L Glycinylglycine transport via diffusion  extracellular to periplasm | Glycylglycine [extracellular space] <-> Glycylglycine [periplasm] | several | - | - | -
Glycine transport via diffusion (extracellular to periplasm) | Glycine [extracellular space] <-> Glycine [periplasm] | several | - | - | -
Guanine transport | Guanine [extracellular space] <-> Guanine [cytosol] | several | - | WP_055840781.1 | -
Bicarbonate transport (Na/HCO3 cotransport periplasme) | Bicarbonate [periplasm] + Sodium [periplasm] -> Bicarbonate [cytosol] + Sodium [cytosol] | several | - | WP_055835352.1 | -
H2O transport via diffusion (extracellular to periplasm) | H_2O [extracellular space] <-> H_2O [periplasm] | several | - | WP_055843202.1 or WP_168389247.1 or WP_236698333.1 (can also be spontaneous) | -
L-histidine transport via diffusion (extracellular to periplasm) | L-Histidine [extracellular space] <-> L-Histidine [periplasm] | several | - | - | -
L-isoleucine transport via diffusion (extracellular to periplasm) | L-Isoleucine [extracellular space] <-> L-Isoleucine [periplasm] | several | - | WP_055843202.1 or WP_168389247.1 | -
Indole transport via proton symport, irreversible (periplasm) | H+ [periplasm] + Indole [periplasm] -> H+ [cytosol] + Indole [cytosol] | several | - | WP_055841209.1 or (WP_055839015.1 and WP_055841209.1) or (WP_055841209.1 and WP_055842476.1) or (WP_055839015.1 and WP_055841209.1 and WP_055842476.1) | -
Linoleic acid  n C182  transport periplasm | Linoleic acid (all cis C18:2) n-6 [extracellular space] -> Linoleic acid (all cis C18:2) n-6 [periplasm] | several | - | - | -
L lactate reversible transport via proton symport | H+ [extracellular space] + L-Lactate [extracellular space] -> H+ [cytosol] + L-Lactate [cytosol] | several | - | WP_055832999.1 | -
Maltose transport via PEP:Pyr PTS | Maltose [extracellular space] + Phosphoenolpyruvate [cytosol] -> Maltose 6'-phosphate [cytosol] + Pyruvate [cytosol] | several | - | WP_055841309.1 or (WP_055841309.1 and WP_055841312.1) | -
Malate transport via proton symport (2 H) | 2 H+ [extracellular space] + L-Malate [extracellular space] -> 2 H+ [cytosol] + L-Malate [cytosol] | several | - | WP_055842264.1 | -
Malate transport via proton symport (2 H) (periplasm) | 2 H+ [periplasm] + L-Malate [periplasm] -> 2 H+ [cytosol] + L-Malate [cytosol] | several | - | WP_055842264.1 | -
D-mannose transport via PEP:Pyr PTS | D-Mannose [extracellular space] + Phosphoenolpyruvate [cytosol] -> D-Mannose 6-phosphate [cytosol] + Pyruvate [cytosol] | several | - | WP_055841309.1 or WP_055841461.1 or (WP_055841309.1 and WP_055841312.1) | -
Methanol transport via diffusion (extracellular to periplasm) | Methanol [extracellular space] <-> Methanol [periplasm] | several | - | WP_055843202.1 or WP_168389247.1 (can also be spontaneous) | -
Methanol reversible transport via diffusion (periplasm) | Methanol [periplasm] <-> Methanol [cytosol] | several | - | none (spontaneous) | -
Magnesium transport in/out via permease (no H+) | Magnesium [cytosol] <-> Magnesium [extracellular space] | several | - | WP_055833298.1 or WP_055836115.1 or WP_055837624.1 | -
Mannitol transport via PEP:Pyr PTS | D-Mannitol [extracellular space] + Phosphoenolpyruvate [cytosol] -> D-Mannitol 1-phosphate [cytosol] + Pyruvate [cytosol] | several | - | WP_055841309.1 or (WP_055841309.1 and WP_055841312.1) | -
Manganese transport in via proton symport | H+ [extracellular space] + Manganese [extracellular space] -> H+ [cytosol] + Manganese [cytosol] | several | - | WP_055839259.1 or WP_201781835.1 | -
Sodium transport out via proton antiport (cytoplasm to periplasm) | H+ [periplasm] + Sodium [cytosol] -> H+ [cytosol] + Sodium [periplasm] | several | - | WP_055834963.1 | -
Sodium transport via diffusion (extracellular to periplasm) | Sodium [extracellular space] <-> Sodium [periplasm] | several | - | WP_055843202.1 or WP_168389247.1 | -
Ammonia transport via diffusion (extracellular to periplasm) | Ammonium [extracellular space] <-> Ammonium [periplasm] | several | - | WP_055843202.1 or WP_168389247.1 (can also be spontaneous) | -
Ammonia reversible transport (periplasm) | Ammonium [periplasm] <-> Ammonium [cytosol] | several | - | WP_055836796.1 (can also be spontaneous) | -
NMN transport via diffusion (extracellular to periplasm) | NMN [extracellular space] <-> NMN [periplasm] | several | - | - | -
NMN permease (periplasm) | NMN [periplasm] -> NMN [cytosol] | several | - | WP_055833644.1 | -
Nitrite transport in via proton symport, reversible (periplasm) | H+ [periplasm] + Nitrite [periplasm] -> H+ [cytosol] + Nitrite [cytosol] | several | - | WP_055833236.1 | -
Nitrate transport in via proton symport | H+ [extracellular space] + Nitrate [extracellular space] -> H+ [cytosol] + Nitrate [cytosol] | several | - | WP_055833236.1 | -
Nitrate transport in via proton symport (periplasm) | H+ [periplasm] + Nitrate [periplasm] -> H+ [cytosol] + Nitrate [cytosol] | several | - | WP_055833236.1 | -
Oxygen transport via diffusion (extracellular to periplasm) | O_2 [extracellular space] <-> O_2 [periplasm] | several | - | none (spontaneous) | -
O2 transport via diffusion (periplasm) | O_2 [periplasm] <-> O_2 [cytosol] | several | - | none (spontaneous) | -
Octadecanoate transport via proton symport | H+ [periplasm] + Octadecanoate (n-C18:0) [periplasm] -> H+ [cytosol] + Octadecanoate (n-C18:0) [cytosol] | several | - | WP_055840261.1 | -
Octanoate transport via diffusion (extracellular to periplasm) | Octanoate (n-C8:0) [extracellular space] <-> Octanoate (n-C8:0) [periplasm] | several | - | - | -
Ornithine transport via diffusion (extracellular to periplasm) | Ornithine [extracellular space] <-> Ornithine [periplasm] | several | - | - | -
Orotate transport via diffusion (extracellular to periplasm) | Orotate [extracellular space] <-> Orotate [periplasm] | several | - | - | -
Oxalate:Formate antiporter (extracellular to periplasm) | Oxalate [extracellular space] <-> Oxalate [periplasm] | several | - | WP_055843202.1 or WP_168389247.1 | -
Heme transport | Protoheme [extracellular space] <-> Protoheme [cytosol] | several | - | - | -
L-phenylalanine transport out (periplasm) | L-Phenylalanine [cytosol] -> L-Phenylalanine [periplasm] | several | - | WP_055841306.1 | -
PIMEtr | Pimelate [extracellular space] -> Pimelate [cytosol] | several | - | - | -
Phosphate transport in/out via three Na+ symporter | 3 Sodium [extracellular space] + Phosphate [extracellular space] -> 3 Sodium [cytosol] + Phosphate [cytosol] | several | - | WP_055842917.1 | -
Phosphate transport in via three Na+ symporter (periplasm) | 3 Sodium [periplasm] + Phosphate [periplasm] -> 3 Sodium [cytosol] + Phosphate [cytosol] | several | - | WP_055834523.1 | -
Pantothenate transport via diffusion (extracellular to periplasm) | (R)-Pantothenate [extracellular space] <-> (R)-Pantothenate [periplasm] | several | - | - | -
Pantothenate sodium symporter (periplasm) | Sodium [periplasm] + (R)-Pantothenate [periplasm] -> Sodium [cytosol] + (R)-Pantothenate [cytosol] | several | - | WP_055840084.1 | -
Propionate transport via diffusion | Propionate (n-C3:0) [extracellular space] <-> Propionate (n-C3:0) [periplasm] | several | - | WP_055843202.1 or WP_168389247.1 | -
H+/Propionate symporter (periplasm) | H+ [periplasm] + Propionate (n-C3:0) [periplasm] -> H+ [cytosol] + Propionate (n-C3:0) [cytosol] | several | - | WP_055839787.1 | -
L proline reversible transport via proton symport | H+ [extracellular space] + L-Proline [extracellular space] -> H+ [cytosol] + L-Proline [cytosol] | several | - | WP_055835263.1 | -
Pantetheine-phosphate adenylyltransferase | ATP + H+ + Pantetheine 4'-phosphate -> Dephospho-CoA + Diphosphate | cytosol | 2.7.7.3 | WP_055834878.1 | -
Putrescine transport via diffusion (extracellular to periplasm) | Putrescine [extracellular space] <-> Putrescine [periplasm] | several | - | - | -
Pyruvate transport in via proton symport | H+ [extracellular space] + Pyruvate [extracellular space] -> H+ [cytosol] + Pyruvate [cytosol] | several | - | WP_055832999.1 | -
Pyruvate reversible transport via proton symport (periplasm) | H+ [periplasm] + Pyruvate [periplasm] -> H+ [cytosol] + Pyruvate [cytosol] | several | - | WP_055839787.1 | -
D-sorbitol transport via PEP:Pyr PTS | Phosphoenolpyruvate [cytosol] + D-Sorbitol [extracellular space] -> Pyruvate [cytosol] + D-Sorbitol 6-phosphate [cytosol] | several | - | WP_055841309.1 or (WP_055841309.1 and WP_055841312.1) | -
L-serine export via facilitated transport | L-Serine [cytosol] -> L-Serine [periplasm] | several | - | WP_055841903.1 | -
Sulfate transport in via proton symport | H+ [extracellular space] + Sulfate [extracellular space] -> H+ [cytosol] + Sulfate [cytosol] | several | - | WP_055837048.1 or WP_055837928.1 | -
Sulfate transport via diffusion (extracellular to periplasm) | Sulfate [extracellular space] <-> Sulfate [periplasm] | several | - | WP_055843202.1 or WP_168389247.1 | -
Spermidine transport via diffusion (extracellular to periplasm) | Spermidine [extracellular space] <-> Spermidine [periplasm] | several | - | - | -
Succinate transport via proton symport (2 H) (periplasm) | 2 H+ [periplasm] + Succinate [periplasm] -> 2 H+ [cytosol] + Succinate [cytosol] | several | - | WP_055842264.1 | -
Sucrose transport via PEP:Pyr PTS | Phosphoenolpyruvate [cytosol] + Sucrose [extracellular space] -> Pyruvate [cytosol] + Sucrose 6-phosphate [cytosol] | several | - | WP_055841309.1 or (WP_055841309.1 and WP_055841312.1) | -
Taurine transport via diffusion (extracellular to periplasm) | Taurine [extracellular space] <-> Taurine [periplasm] | several | - | WP_055843202.1 or WP_168389247.1 | -
Thiocyanate transport via diffusion (extracellular to periplasm) | Thiocyanate [extracellular space] <-> Thiocyanate [periplasm] | several | - | - | -
Thiocyanate transport via diffusion  periplasm to periplasm | Thiocyanate [periplasm] <-> Thiocyanate [cytosol] | several | - | none (spontaneous) | -
Thiamine transprot (passive - red blood cell) | Thiamin [extracellular space] <-> Thiamin [cytosol] | several | - | - | -
L-threonine efflux transport via proton antiport (periplasm) | H+ [periplasm] + L-Threonine [cytosol] -> H+ [cytosol] + L-Threonine [periplasm] | several | - | WP_055838202.1 | -
Thymine reversible transport via facilated diffusion | Thymine [extracellular space] <-> Thymine [cytosol] | several | - | WP_055840781.1 | -
Trehalose transport via PEP:Pyr PTS | Phosphoenolpyruvate [cytosol] + Trehalose [extracellular space] -> Pyruvate [cytosol] + Alpha,alpha'-Trehalose 6-phosphate [cytosol] | several | 2.7.1.69 | WP_055841309.1 or (WP_055841309.1 and WP_055841312.1) | -
Trehalose transport via PEP:Pyr PTS (periplasm) | Phosphoenolpyruvate [cytosol] + Trehalose [periplasm] -> Pyruvate [cytosol] + Alpha,alpha'-Trehalose 6-phosphate [cytosol] | several | 2.7.1.69 | WP_055841309.1 | -
L-tyrosine transport out (periplasm) | L-Tyrosine [cytosol] -> L-Tyrosine [periplasm] | several | - | WP_055841306.1 | -
Uracil transport via facilated diffusion | Uracil [extracellular space] <-> Uracil [cytosol] | several | - | WP_055840781.1 | -
Uracil transport via diffusion (extracellular to periplasm) | Uracil [extracellular space] <-> Uracil [periplasm] | several | - | - | -
L-valine transport via diffusion (extracellular to periplasm) | L-Valine [extracellular space] <-> L-Valine [periplasm] | several | - | WP_055843202.1 or WP_168389247.1 | -
D-xylose transport via diffusion (extracellular to periplasm) | D-Xylose [extracellular space] <-> D-Xylose [periplasm] | several | - | - | -